Odoribacter_splanchnicus_1651_6_DSM_20712 (opencobra/cobratoolbox): Tryptophan metabolism
Organism: Odoribacter splanchnicus
11 reactions and 11 genes.

- 2 Acetyl-CoA <-> Acetoacetyl-CoA + CoA in the cytosol. Acetyl Coenzyme A C-Acetyltransferase (EC 2.3.1.9), no gene assigned.
- chorismate + L-glutamine -> anthranilate + L-glutamate(1-) + H+ + pyruvate in the cytosol. anthranilate synthase (EC 4.1.3.27), encoded by 709991.5.peg.858 and 709991.5.peg.859.
- anthranilate + 5-Phospho-alpha-D-ribose 1-diphosphate -> Diphosphate + N-(5-Phospho-D-ribosyl)anthranilate in the cytosol. anthranilate phosphoribosyltransferase (EC 2.4.2.18), encoded by 709991.5.peg.857.
- N-(5-Phospho-D-ribosyl)anthranilate <-> 1-(2-Carboxyphenylamino)-1-deoxy-D-ribulose 5-phosphate in the cytosol. phosphoribosylanthranilate isomerase (EC 5.3.1.24), encoded by 709991.3.peg.798.
- 1-(2-Carboxyphenylamino)-1-deoxy-D-ribulose 5-phosphate + H+ -> C-(3-Indolyl)-glycerol 3-phosphate + CO2 + H2O in the cytosol. indole-3-glycerol-phosphate synthase (EC 4.1.1.48), encoded by 709991.5.peg.856.
- C-(3-Indolyl)-glycerol 3-phosphate + L-serine -> Glyceraldehyde 3-phosphate + H2O + L-tryptophan in the cytosol. tryptophan synthase (indoleglycerol phosphate) (EC 4.2.1.20), encoded by 709991.5.peg.3456 or (709991.5.peg.813 and 709991.5.peg.860).
- H2O + L-tryptophan -> Indole + Ammonium + pyruvate in the cytosol. Tryptophanase (L-tryptophan) irreversible, encoded by 709991.5.peg.1942.
- Indole + L-serine -> H2O + L-tryptophan in the cytosol. tryptophan synthase (indole) (EC 4.2.1.122, 4.2.1.20), encoded by 709991.5.peg.3456 or (709991.5.peg.813 and 709991.5.peg.860).
- 2-Oxoglutarate + L-tryptophan <-> L-glutamate(1-) + Indolepyruvate in the cytosol. tryptophan transaminase (EC 2.6.1.27), encoded by 709991.3.peg.2186 or 709991.3.peg.3706.
- C-(3-Indolyl)-glycerol 3-phosphate -> Glyceraldehyde 3-phosphate + Indole in the cytosol. tryptophan synthase (indoleglycerol phosphate) (EC 4.1.2.8, 4.2.1.20), encoded by 709991.5.peg.3456 or (709991.5.peg.813 and 709991.5.peg.860).
- chorismate + Ammonium -> anthranilate + H2O + H+ + pyruvate in the cytosol. anthranilate synthase 2 (EC 4.1.3.27), encoded by 709991.5.peg.858 and 709991.5.peg.859.